KBase model GCF_000018105.1: Oxidative Phosphorylation
Organism: Acaryochloris marina MBIC11017
16 reactions and 23 genes.
The model file names no subsystems; reactions are grouped by the subsystem or pathway that their identifiers have in BiGG, VMH, KEGG or MetaCyc, so a group may be only a fragment of its pathway.

1. quinone reductase (rxn08977_c0), EC 1.6.5.2, 1.6.99.6
   NADPH + H+ + Ubiquinone-8 => NADP + Ubiquinol-8  (cytosol)
   Genes: AM1_RS15120 and AM1_RS09675 and AM1_RS06100 and AM1_RS28880 and AM1_RS00590 and AM1_RS06150 and AM1_RS09680 and AM1_RS00585

2. hydrogenase (ubiquinone-8: 2 protons) (rxn10118_c0), EC 1.18.99.1
   2 H+ [cytosol] + H2 [cytosol] + Ubiquinone-8 [cytosol] => 2 H+ [extracellular space] + Ubiquinol-8 [cytosol]
   Genes: AM1_RS27205

3. succinate dehyrdogenase (rxn10126_c0)
   FADH2 + Ubiquinone-8 => FAD + H+ + Ubiquinol-8  (cytosol)
   Genes: AM1_RS12605 and AM1_RS16620

4. quinone reductase (rxn08976_c0), EC 1.6.5.2, 1.6.5.3
   NADH + H+ + 2-Demethylmenaquinone 8 => NAD + 2-Demethylmenaquinol 8  (cytosol)
   Genes: AM1_RS27995 and AM1_RS05365 and AM1_RS12195

5. NADH dehydrogenase (demethylmenaquinone-8 & 2.8 protons) (rxn10124_c0), EC 1.6.5.3
   NADH [cytosol] + 3.8 H+ [cytosol] + 2-Demethylmenaquinone 8 [cytosol] <=> NAD [cytosol] + 2.8 H+ [extracellular space] + 2-Demethylmenaquinol 8 [cytosol]
   Genes: AM1_RS15120 and AM1_RS09675 and AM1_RS06100 and AM1_RS28880 and AM1_RS00590 and AM1_RS06150 and AM1_RS09680 and AM1_RS00585

6. NAD(P) transhydrogenase (rxn10125_c0), EC 1.6.1.1
   NADH [cytosol] + NADP [cytosol] + 2 H+ [extracellular space] <=> NAD [cytosol] + NADPH [cytosol] + 2 H+ [cytosol]
   Genes: AM1_RS19685 and AM1_RS19680

7. lactate oxidation (rxn08792_c0), EC 1.1.2.3
   L-Lactate + Ubiquinone-8 => Pyruvate + Ubiquinol-8  (cytosol)
   Genes: AM1_RS22760

8. quinone reductase (rxn08979_c0), EC 1.6.5.2, 1.6.99.6
   NADPH + H+ + 2-Demethylmenaquinone 8 => NADP + 2-Demethylmenaquinol 8  (cytosol)
   Genes: AM1_RS15120 and AM1_RS09675 and AM1_RS06100 and AM1_RS28880 and AM1_RS00590 and AM1_RS06150 and AM1_RS09680 and AM1_RS00585

9. Nitrate reductase (Ubiquinol-8) (rxn10120_c0), EC 1.7.99.4
   2 H+ [cytosol] + Nitrate [cytosol] + Ubiquinol-8 [cytosol] => H2O [cytosol] + 2 H+ [extracellular space] + Nitrite [cytosol] + Ubiquinone-8 [cytosol]
   Genes: AM1_RS13545 and AM1_RS11640

10. Nitrate reductase (Menaquinol-8) (rxn10121_c0)
   2 H+ [cytosol] + Nitrate [cytosol] + Menaquinol 8 [cytosol] <=> H2O [cytosol] + 2 H+ [extracellular space] + Nitrite [cytosol] + Menaquinone 8 [cytosol]
   Genes: AM1_RS14600 or (AM1_RS13545 and AM1_RS11640)

11. NADH dehydrogenase (menaquinone-8 & 0 protons) (rxn08971_c0), EC 1.6.5.3
   NADH + H+ + Menaquinone 8 => NAD + Menaquinol 8  (cytosol)
   Genes: AM1_RS27995 and AM1_RS05365 and AM1_RS12195

12. cytochrome oxidase bd (menaquinol-8: 2 protons) (rxn10806_c0)
   0.5 O2 [cytosol] + 2 H+ [cytosol] + Menaquinol 8 [cytosol] => H2O [cytosol] + 2 H+ [extracellular space] + Menaquinone 8 [cytosol]
   Genes: AM1_RS27205 or AM1_RS27200 or AM1_RS25000

13. NADH dehydrogenase (menaquinone-8 & 2 protons) (rxn10123_c0), EC 1.6.5.3
   NADH [cytosol] + 3 H+ [cytosol] + Menaquinone 8 [cytosol] => NAD [cytosol] + 2 H+ [extracellular space] + Menaquinol 8 [cytosol]
   Genes: AM1_RS15120 and AM1_RS09675 and AM1_RS06100 and AM1_RS28880 and AM1_RS00590 and AM1_RS06150 and AM1_RS09680 and AM1_RS00585

14. NADPH Quinone Reductase (Menaquinone-8) (rxn08978_c0), EC 1.6.99.6
   NADPH + H+ + Menaquinone 8 => NADP + Menaquinol 8  (cytosol)
   Genes: AM1_RS15120 and AM1_RS09675 and AM1_RS06100 and AM1_RS28880 and AM1_RS00590 and AM1_RS06150 and AM1_RS09680 and AM1_RS00585

15. glycerol-3-phosphate dehydrogenase (menaquinone-8) (rxn08557_c0), EC 1.1.99.5
   Glycerol-3-phosphate + Menaquinone 8 => Glycerone-phosphate + Menaquinol 8  (cytosol)
   Genes: AM1_RS12220

16. L-Lactate dehydrogenase (menaquinone) (rxn08793_c0), EC 1.1.2.3
   L-Lactate + Menaquinone 8 => Pyruvate + Menaquinol 8  (cytosol)
   Genes: AM1_RS22760